Lactobacillus mucosae strain WCC8 (Tjmoutinho/Lactobacillus): Fatty Acid Degradation
Organism: Limosilactobacillus mucosae
3 reactions and 7 genes.
The model file names no subsystems; reactions are grouped by the subsystem or pathway that their identifiers have in BiGG, VMH, KEGG or MetaCyc, so a group may be only a fragment of its pathway.

reaction | equation | compartment | EC | gene rule | PMID
(S)-3-Hydroxybutanoyl-CoA:NAD+ oxidoreductase | NAD + (S)-3-Hydroxybutyryl-CoA <=> NADH + H+ + Acetoacetyl-CoA | cytosol | 1.1.1.211, 1.1.1.35 | 97478_._20_._peg_._908 or 97478_._20_._peg_._908 | -
Acetyl-CoA:acetyl-CoA C-acetyltransferase | 2 Acetyl-CoA <=> CoA + Acetoacetyl-CoA | cytosol | 2.3.1.9 | 97478_._20_._peg_._716 or 97478_._20_._peg_._716 | -
primary_alcohol:NAD+ oxidoreductase | NAD + 1-Alcohol <=> NADH + H+ + RCHO | cytosol | 1.1.1.1, 1.1.1.71 | 97478_._20_._peg_._1158 or 97478_._20_._peg_._1515 or 97478_._20_._peg_._347 or 97478_._20_._peg_._449 or 97478_._20_._peg_._844 | -